Path2Models BMID000000140594: Reactions with no subsystem (part 2 of 8)
Organism: Mycobacterium sp. (strain JDM601)
904 reactions and 736 genes.

116. MNXR61807_i, EC 3.4.24.-, 3.4.24.55, 3.4.24.76, 3.4.24.77
   H2O + protein polypeptide chain ⇌ a peptide  (intracellular)
   Genes: MetaCyc_GHLX_792_MONOMER or MetaCyc_GHLX_1907_MONOMER or MetaCyc_GHLX_3992_MONOMER

117. MNXR61783_i, EC 3.4.21.83, 3.4.24.16, 3.4.24.70
   oligopeptide ⇌ a peptide  (intracellular)
   Genes: MetaCyc_GHLX_792_MONOMER or MetaCyc_GHLX_1907_MONOMER or MetaCyc_GHLX_3624_MONOMER or MetaCyc_GHLX_3992_MONOMER

118. MNXR61741_i, EC 3.4.11.-, 3.4.11.13, 3.4.11.22, 3.4.11.23
   H2O + protein polypeptide chain ⇌ an L-amino acid + a peptide  (intracellular)
   Genes: MetaCyc_GHLX_1466_MONOMER or MetaCyc_GHLX_3479_MONOMER or MetaCyc_GHLX_3614_MONOMER or MetaCyc_GHLX_3968_MONOMER

119. MNXR36924_i, EC 3.4.13.21
   an L-amino acid + L-aspartate(1-) ⇌ a dipetide with aspartate at N-terminal + H2O  (intracellular)
   Genes: MetaCyc_GHLX_2146_MONOMER or MetaCyc_GHLX_3480_MONOMER

120. MNXR61739_i, EC 3.4.11.1, 3.4.11.14, 3.4.11.16, 3.4.11.9, 3.4.16.5, 3.4.17.1, 3.4.17.18, 3.4.17.19
   H2O + a peptide ⇌ an L-amino acid + a peptide  (intracellular)
   Genes: MetaCyc_GHLX_1466_MONOMER or MetaCyc_GHLX_1720_MONOMER or MetaCyc_GHLX_3479_MONOMER or MetaCyc_GHLX_3614_MONOMER or MetaCyc_GHLX_3968_MONOMER

121. MNXR61786_i, EC 3.4.21.89
   H2O + a peptide with a leader sequence ⇌ a leader sequence + a peptide  (intracellular)
   Genes: MetaCyc_GHLX_2665_MONOMER

122. MNXR61744_i, EC 3.4.11.18
   H2O + a protein with N-terminal methionine ⇌ L-methionine zwitterion + a peptide  (intracellular)
   Genes: MetaCyc_GHLX_2624_MONOMER or MetaCyc_GHLX_3343_MONOMER

123. S-adenosyl-L-methionine:fluoride adenosyltransferase, EC 2.5.1.63
   5'-deoxy-5'-fluoroadenosine + L-methionine zwitterion ⇌ S-adenosyl-L-methionine + fluoride  (intracellular)
   KEGG R09637

124. MNXR23702_i, EC 2.1.1.163
   H(+) + menaquinol-9 + S-adenosyl-L-homocysteine ⇌ S-adenosyl-L-methionine + demethylmenaquinol-9  (intracellular)
   Genes: MetaCyc_GHLX_4218_MONOMER

125. MNXR23690_i, EC 2.1.1.163
   H(+) + menaquinone-7 + S-adenosyl-L-homocysteine ⇌ demethylmenaquinone-7 + S-adenosyl-L-methionine  (intracellular)
   Genes: MetaCyc_GHLX_4218_MONOMER

126. MNXR710_i, EC 2.1.1.163
   H(+) + S-adenosyl-L-homocysteine + menaquinol-8 ⇌ S-adenosyl-L-methionine + 2-demethylmenaquinol-8  (intracellular)
   Genes: MetaCyc_GHLX_2116_MONOMER or MetaCyc_GHLX_4218_MONOMER

127. MNXR55224_i, EC 2.5.1.74
   H(+) + 1,4-dihydroxy-2-naphthoate + all-trans-Octaprenyl diphosphate ⇌ diphosphate(3-) + CO(2) + 2-demethylmenaquinol-8  (intracellular)
   Genes: MetaCyc_GHLX_536_MONOMER

128. MNXR62140_i, EC 2.3.1.-
   a 3-oxo-cerotoyl-[acp] + CoA + CO(2) ⇌ a lignoceroyl-[acp] + malonyl-CoA  (intracellular)

129. MNXR24545_i, EC 2.3.1.-
   NADH(2-) + a trans-tetracos-2-enoyl-[acp] ⇌ a lignoceroyl-[acp] + NAD(+)  (intracellular)

130. MNXR22914_i, EC 1.1.1.1
   H(+) + NADH(2-) + 3-methylthiopropanal ⇌ 3-methylthiopropanol + NAD(+)  (intracellular)
   Genes: MetaCyc_GHLX_1985_MONOMER

131. MNXR22309_i, EC 1.1.1.145
   H(+) + NADH(2-) + cholest-5-en-3-one ⇌ cholesterol + NAD(+)  (intracellular)
   Genes: MetaCyc_GHLX_1073_MONOMER

132. MNXR11020_i, EC 1.1.3.6
   cholesterol + dioxygen ⇌ hydrogen peroxide + cholest-5-en-3-one  (intracellular)
   Genes: MetaCyc_GHLX_862_MONOMER or MetaCyc_GHLX_3103_MONOMER or MetaCyc_GHLX_3265_MONOMER

133. MNXR22310_i, EC 5.3.3.1
   cholest-4-en-3-one ⇌ cholest-5-en-3-one  (intracellular)
   Genes: MetaCyc_GHLX_862_MONOMER or MetaCyc_GHLX_3103_MONOMER or MetaCyc_GHLX_3265_MONOMER

134. MNXR21100_i, EC 1.1.1.1
   H(+) + NADH(2-) + 3-methoxy-4-hydroxyphenylglycolaldehyde ⇌ 3-methoxy-4-hydroxyphenylglycol + NAD(+)  (intracellular)
   Genes: MetaCyc_GHLX_1985_MONOMER

135. RXN66-478
   phytol + NAD(+) ⇌ phytenal: C20H38O + NADH(2-) + H(+)  (intracellular)
   Genes: MetaCyc_GHLX_1985_MONOMER

136. MNXR22349_i
   NADH(2-) + H2O ⇌ (6R)-6beta-hydroxy-1,4,5,6-tetrahydronicotinamide adenine dinucleotide  (intracellular)

137. MNXR37261_i, EC 1.14.13.83
   H2O + NAD(+) + precorrin-3B ⇌ H(+) + NADH(2-) + precorrin-3A(7-) + dioxygen  (intracellular)

138. 3-Methylbutanol:NAD(P) oxidoreductase, EC 1.1.1.1, 1.1.1.265
   H(+) + NADH(2-) + 3-methylbutanal ⇌ isoamylol + NAD(+)  (intracellular)
   Genes: MetaCyc_GHLX_1985_MONOMER
   KEGG R05685

139. MNXR64077_i, EC 1.3.1.-
   H(+) + NADH(2-) + a trans-delta2-cis,cis-delta21,39-C58:3-[acp] ⇌ a cis,cis-delta21,39-C58:2-[acp] + NAD(+)  (intracellular)

140. MNXR24504_i, EC 2.1.1.-
   a cis-delta21-39-hydroxy-40-methyl-C59:1-[acp] ⇌ a cis,cis-delta21,39-C58:2-[acp]  (intracellular)

141. MNXR64064_i, EC 1.3.1.-
   H(+) + NADH(2-) + a trans-delta2-cis,cis-delta19,37-C56:3-[acp] ⇌ NAD(+) + a cis,cis-delta19-37-C56:2-[acp]  (intracellular)

142. MNXR24468_i, EC 2.1.1.-
   a cis-delta19-37-hydroxy-38-methyl-C57:1-[acp] ⇌ a cis,cis-delta19-37-C56:2-[acp]  (intracellular)

143. MNXR64071_i, EC 2.3.1.179
   a malonyl-[acp] + a cis,cis-delta19-37-C56:2-[acp] ⇌ a cis,cis-delta21,39-3-oxo-C58:2-[acp] + CO(2) + holo-[acyl-carrier protein]  (intracellular)

144. MNXR64074_i, EC 1.1.1.100
   H(+) + a cis,cis-delta21,39-3-oxo-C58:2-[acp] + NADPH ⇌ a cis,cis-delta21,39-3-hydroxyC58:2-[acp] + NADP(+)  (intracellular)
   Genes: MetaCyc_GHLX_228_MONOMER or MetaCyc_GHLX_2268_MONOMER or MetaCyc_GHLX_2618_MONOMER or MetaCyc_GHLX_3293_MONOMER or MetaCyc_GHLX_3454_MONOMER or MetaCyc_GHLX_3524_MONOMER or MetaCyc_GHLX_3601_MONOMER or MetaCyc_GHLX_3864_MONOMER

145. MNXR24560_i
   a cis,cis-delta21,39-3-hydroxyC58:2-[acp] ⇌ a trans-delta2-cis,cis-delta21,39-C58:3-[acp] + H2O  (intracellular)

146. MNXR62581_i, EC 1.6.5.2
   H(+) + plastoquinone-9 + NADPH ⇌ plastoquinol-9 + NADP(+)  (intracellular)
   Genes: MetaCyc_GHLX_2926_MONOMER

147. MNXR63636_i, EC 1.2.1.76
   H(+) + NADPH + succinyl-CoA ⇌ CoA + 4-oxobutanoate + NADP(+)  (intracellular)
   Genes: MetaCyc_GHLX_219_MONOMER or MetaCyc_GHLX_445_MONOMER or MetaCyc_GHLX_3691_MONOMER

148. MNXR24265_i, EC 1.6.5.-
   3 H(+) + methyl-1,4-benzoquinone + NADPH ⇌ methyl-1,4-benzoquinol + NADP(+)  (intracellular)
   Genes: MetaCyc_GHLX_2926_MONOMER

149. NADPH:quinone oxidoreductase, EC 1.6.5.10, 1.6.5.2
   H(+) + a quinone + NADPH ⇌ a quinol + NADP(+)  (intracellular)
   Genes: MetaCyc_GHLX_714_MONOMER or MetaCyc_GHLX_2926_MONOMER
   KEGG R07359

150. MNXR37177_i, EC 1.1.5.4
   a quinone + (S)-malate ⇌ a quinol + oxaloacetate  (intracellular)
   Genes: MetaCyc_GHLX_1229_MONOMER or MetaCyc_GHLX_2612_MONOMER

151. citrate oxaloacetate-lyase (forming acetate from the pro-S carboxymethyl group of citrate), EC 4.1.3.6
   citrate ⇌ acetate + oxaloacetate  (intracellular)
   Genes: JDM601_1203 or JDM601_1407 or JDM601_2343 or JDM601_0813 or JDM601_0816 or JDM601_1082 or MetaCyc_GHLX_1220_MONOMER or MetaCyc_GHLX_1431_MONOMER or MetaCyc_GHLX_2379_MONOMER
   KEGG R00362

152. O3-acetyl-L-serine:thiosulfate 2-amino-2-carboxyethyltransferase (reducing, L-cysteine-forming), EC 2.5.1.47, 2.5.1.49, 4.2.99.8
   H(+) + thioredoxin + trioxidosulfanidosulfate(1-) + O-acetyl-L-serine zwitterion ⇌ thioredoxin disulfide + acetate + L-cysteine zwitterion + HSO(3)(-)  (intracellular)
   Genes: JDM601_1669 or JDM601_3963 or JDM601_3189
   KEGG R04859

153. MNXR49050_i, EC 3.5.1.89
   H(+) + acetate + 6-(alpha-D-glucosaminyl)-1-phosphatidyl-1D-myo-inositol ⇌ a 6-(N-acetyl-D-glucosaminyl)-1-phosphatidyl-1D-myo-inositol + H2O  (intracellular)
   Genes: MetaCyc_GHLX_2920_MONOMER

154. O-acetyl-L-homoserine:methanethiol 3-amino-3-carboxypropyltransferase, EC 2.5.1.49, 4.2.99.10
   H(+) + acetate + L-methionine zwitterion ⇌ methanethiol + O-acetyl-L-homoserine zwitterion  (intracellular)
   Genes: MetaCyc_GHLX_3233_MONOMER
   KEGG R00651

155. RXN-14007
   1-methylthio-xylulose 5-phosphate: C6H11O7PS + 2 H(+) ⇌ 1-deoxy-D-xylulose 5-phosphate(2-) + methanethiol  (intracellular)

156. R07464
   4-methyl-5-(2-phosphonatooxyethyl)thiazole(2-) ⇌ C15815 + 1-deoxy-D-xylulose 5-phosphate(2-) + L-tyrosine zwitterion  (intracellular)
   Genes: JDM601_0388
   KEGG R07464

157. R07465
   2-iminoacetate + C15815 + L-tyrosine zwitterion ⇌ 4-methyl-5-(2-phosphonatooxyethyl)thiazole(2-)  (intracellular)
   Genes: JDM601_0388
   KEGG R07465

158. MNXR24802_i, EC 2.8.1.10
   2-iminoacetate + 1-deoxy-D-xylulose 5-phosphate(2-) + a thiocarboxy-adenylated-[ThiS-Protein] ⇌ a ThiS sulfur-carrier protein + 2 H2O + (R,Z)- 2-(2-carboxy-4-methylthiazol-5(2H)-ylidene)ethyl phosphate  (intracellular)
   Genes: MetaCyc_GHLX_393_MONOMER

159. MNXR24017_i, EC 2.7.7.73
   diphosphate(3-) + a carboxy-adenylated-[ThiS sulfur-carrier protein] ⇌ a ThiS sulfur-carrier protein + ATP  (intracellular)

160. MNXR62641_i, EC 2.5.1.3
   2 H(+) + 2-Methyl-4-amino-5-hydroxymethylpyrimidine diphosphate + (R,Z)- 2-(2-carboxy-4-methylthiazol-5(2H)-ylidene)ethyl phosphate ⇌ diphosphate(3-) + CO(2) + thiamine(1+) monophosphate(2-)  (intracellular)
   Genes: MetaCyc_GHLX_390_MONOMER

161. MNXR63219_i
   H(+) + a 2(R)-hydroperoxy fatty acid ⇌ CO(2) + H2O + fatty aldehyde  (intracellular)

162. MNXR64144_i, EC 1.2.1.-
   H2O + fatty aldehyde + NAD(+) ⇌ 2 H(+) + NADH(2-) + a 2,3,4-saturated fatty acid  (intracellular)
   Genes: MetaCyc_GHLX_418_MONOMER or MetaCyc_GHLX_1130_MONOMER or MetaCyc_GHLX_2619_MONOMER or MetaCyc_GHLX_3409_MONOMER or MetaCyc_GHLX_3493_MONOMER or MetaCyc_GHLX_3522_MONOMER or MetaCyc_GHLX_3644_MONOMER or MetaCyc_GHLX_3778_MONOMER

163. MNXR61858_i, EC 6.2.1.3
   diphosphate(3-) + AMP + a 2,3,4-saturated fatty acyl CoA ⇌ CoA + ATP + a 2,3,4-saturated fatty acid  (intracellular)
   Genes: MetaCyc_GHLX_34_MONOMER or MetaCyc_GHLX_122_MONOMER or MetaCyc_GHLX_181_MONOMER or MetaCyc_GHLX_191_MONOMER or MetaCyc_GHLX_261_MONOMER or MetaCyc_GHLX_377_MONOMER or MetaCyc_GHLX_734_MONOMER or MetaCyc_GHLX_751_MONOMER or MetaCyc_GHLX_754_MONOMER or MetaCyc_GHLX_867_MONOMER or MetaCyc_GHLX_1026_MONOMER or MetaCyc_GHLX_1198_MONOMER or MetaCyc_GHLX_1267_MONOMER or MetaCyc_GHLX_1424_MONOMER or MetaCyc_GHLX_1651_MONOMER or MetaCyc_GHLX_1746_MONOMER or MetaCyc_GHLX_1872_MONOMER or MetaCyc_GHLX_2001_MONOMER or MetaCyc_GHLX_2044_MONOMER or MetaCyc_GHLX_2209_MONOMER or MetaCyc_GHLX_2445_MONOMER or MetaCyc_GHLX_2560_MONOMER or MetaCyc_GHLX_3297_MONOMER or MetaCyc_GHLX_3306_MONOMER or MetaCyc_GHLX_3403_MONOMER or MetaCyc_GHLX_3434_MONOMER or MetaCyc_GHLX_3446_MONOMER or MetaCyc_GHLX_3447_MONOMER or MetaCyc_GHLX_3448_MONOMER or MetaCyc_GHLX_3457_MONOMER or MetaCyc_GHLX_3468_MONOMER or MetaCyc_GHLX_3470_MONOMER or MetaCyc_GHLX_3561_MONOMER or MetaCyc_GHLX_3693_MONOMER or MetaCyc_GHLX_3703_MONOMER or MetaCyc_GHLX_3762_MONOMER or MetaCyc_GHLX_3796_MONOMER or MetaCyc_GHLX_3825_MONOMER or MetaCyc_GHLX_3830_MONOMER or MetaCyc_GHLX_3859_MONOMER or MetaCyc_GHLX_3884_MONOMER or MetaCyc_GHLX_4075_MONOMER or MetaCyc_GHLX_4129_MONOMER or MetaCyc_GHLX_4241_MONOMER or MetaCyc_GHLX_4311_MONOMER

164. MNXR64197_i, EC 3.1.2.2
   H2O + a 2,3,4-saturated fatty acyl CoA ⇌ H(+) + CoA + a 2,3,4-saturated fatty acid  (intracellular)

165. MNXR22689_i, EC 1.1.1.1
   H(+) + NADH(2-) + 3-indoleglycolaldehyde ⇌ NAD(+) + indole-3-glycol  (intracellular)
   Genes: MetaCyc_GHLX_1985_MONOMER

166. acyl-[acyl-carrier-protein]:NAD+ oxidoreductase, EC 1.3.1.9
   H(+) + NADH(2-) + a trans-2-enoyl-[acyl-carrier protein] ⇌ NAD(+) + acyl-[acyl-carrier protein]  (intracellular)
   Genes: MetaCyc_GHLX_2267_MONOMER
   KEGG R01403

167. acyl-ACP:sn-glycerol-3-phosphate 1-O-acyltransferase, EC 2.3.1.15
   sn-glycerol 3-phosphate(2-) + acyl-[acyl-carrier protein] ⇌ 1-acyl-sn-glycerol 3-phosphate + holo-[acyl-carrier protein]  (intracellular)
   Genes: MetaCyc_GHLX_1450_MONOMER
   KEGG R09380

168. acyl-ACP:1-acyl-sn-glycerol-3-phosphate 2-O-acyltransferase, EC 2.3.1.51
   a 1,2-diacylglycerol-3-phosphate + holo-[acyl-carrier protein] ⇌ 1-acyl-sn-glycerol 3-phosphate + acyl-[acyl-carrier protein]  (intracellular)
   Genes: MetaCyc_GHLX_1751_MONOMER
   KEGG R09381

169. MNXR63931_i, EC 2.3.1.51
   a 1,2-diacylglycerol-3-phosphate + holo-[acyl-carrier protein] ⇌ 1-acyl-sn-glycerol 3-phosphate + a 2,3,4-saturated fatty acyl-[acp]  (intracellular)

170. MNXR20330_i, EC 1.3.1.9
   H(+) + NADH(2-) + a trans-2-enoyl-[acyl-carrier protein] ⇌ a 2,3,4-saturated fatty acyl-[acp] + NAD(+)  (intracellular)

171. MNXR20331_i, EC 1.3.1.10
   H(+) + a trans-2-enoyl-[acyl-carrier protein] + NADPH ⇌ NADP(+) + a 2,3,4-saturated fatty acyl-[acp]  (intracellular)

172. MNXR36837_i, EC 2.3.1.41
   CO(2) + a 3-oxoacyl-[acp] + holo-[acyl-carrier protein] ⇌ a 2,3,4-saturated fatty acyl-[acp] + a malonyl-[acp]  (intracellular)
   Genes: MetaCyc_GHLX_1678_MONOMER or MetaCyc_GHLX_1679_MONOMER or MetaCyc_GHLX_2062_MONOMER

173. MNXR62388_i, EC 2.3.1.180
   a 3-oxo-glutaryl-[acp] methyl ester + CoA + CO(2) ⇌ a malonyl-[acp] + malonyl-CoA methyl ester  (intracellular)

174. MNXR64055_i, EC 2.3.1.179
   a cis,cis-delta17,35-C54:2-[acp] + a malonyl-[acp] ⇌ a cis,cis-delta19,37-3-oxo-C56:2-[acp] + CO(2) + holo-[acyl-carrier protein]  (intracellular)

175. MNXR64059_i, EC 1.1.1.100
   H(+) + a cis,cis-delta19,37-3-oxo-C56:2-[acp] + NADPH ⇌ a cis,cis-delta19,37-3-hydroxy-C56:2-[acp] + NADP(+)  (intracellular)
   Genes: MetaCyc_GHLX_228_MONOMER or MetaCyc_GHLX_2268_MONOMER or MetaCyc_GHLX_2618_MONOMER or MetaCyc_GHLX_3293_MONOMER or MetaCyc_GHLX_3454_MONOMER or MetaCyc_GHLX_3524_MONOMER or MetaCyc_GHLX_3601_MONOMER or MetaCyc_GHLX_3864_MONOMER

176. MNXR24528_i
   a cis,cis-delta19,37-3-hydroxy-C56:2-[acp] ⇌ a trans-delta2-cis,cis-delta19,37-C56:3-[acp] + H2O  (intracellular)

177. NADPH2:quinone oxidoreductase, EC 1.6.5.5
   a quinone + NADPH ⇌ NADP(+) + semiquinone  (intracellular)
   Genes: MetaCyc_GHLX_714_MONOMER
   KEGG R02364

178. MNXR20821_i, EC 2.3.1.-
   a 3-oxo-cerotoyl-[acp] + NADPH ⇌ a (R)-3-hydroxycerotoyl-[acp] + NADP(+)  (intracellular)

179. MNXR20822_i, EC 2.3.1.-
   a (R)-3-hydroxycerotoyl-[acp] ⇌ a trans-hexacos-2-enoyl-[acp] + H2O  (intracellular)

180. MNXR23469_i
   H2O + N-phenylhydroxylamine + 2 NADP(+) ⇌ 2 H(+) + nitrobenzene + 2 NADPH  (intracellular)

181. MNXR24381_i, EC 1.3.1.-
   a (1'-hydroxy-3',5'-dioxo-2'-(3''-oxobutanoyl)cyclohexyl)-3,5-dioxohexanethioate-[PKS-acp] + NADPH ⇌ a (1',5'-dihydroxy-3'-oxo-2'-(3''-oxobutanoyl)cyclohexyl)-3,5-dioxohexanethioate-[PKS-acp] + NADP(+)  (intracellular)
   Genes: MetaCyc_GHLX_355_MONOMER or MetaCyc_GHLX_2237_MONOMER or MetaCyc_GHLX_3869_MONOMER

182. MNXR24382_i, EC 4.2.1.-
   a (1',5'-dihydroxy-3'-oxo-2'-(3''-oxobutanoyl)cyclohexyl)-3,5-dioxohexanethioate-[PKS-acp] ⇌ a (3'-hydroxy-2'-(3''-oxobutanoyl)phenyl)-3,5-dioxohexanethioate-[PKS-acp] + 2 H2O  (intracellular)

183. MNXR24383_i, EC 4.-.-.-
   H2O + a polyketide synthase containing an [acp] domain + 4-(3'-acetyl-5'-hydroxy-4'-oxo-1',4'-dihydronapthalen-2'-yl)-3-oxobutanoate ⇌ a (3'-hydroxy-2'-(3''-oxobutanoyl)phenyl)-3,5-dioxohexanethioate-[PKS-acp]  (intracellular)

184. adrenodoxin:NADP+ oxidoreductase, EC 1.18.1.-, 1.18.1.2, 1.18.1.6
   H(+) + 2 oxidized adrenodoxin + NADPH ⇌ NADP(+) + 2 reduced adrenal ferredoxin  (intracellular)
   Genes: MetaCyc_GHLX_825_MONOMER or MetaCyc_GHLX_2889_MONOMER
   KEGG R10159

185. MNXR1262_i
   H(+) + cobalt-precorrin-6A + NADPH ⇌ cobalt-precorrin-6B + NADP(+)  (intracellular)
   Genes: MetaCyc_GHLX_3221_MONOMER

186. MNXR17541_i, EC 2.1.1.-
   H(+) + S-adenosyl-L-homocysteine + cobalt-precorrin-7 ⇌ S-adenosyl-L-methionine + cobalt-precorrin-6B  (intracellular)

187. MNXR1632_i, EC 2.1.1.64
   H(+) + S-adenosyl-L-homocysteine + ubiquinol-8 ⇌ S-adenosyl-L-methionine + 3-demethylubiquinol-8  (intracellular)
   Genes: MetaCyc_GHLX_1408_MONOMER

188. MNXR62055_i, EC 1.14.-.-
   H2O + 3-demethylubiquinol-8 + an oxidized electron acceptor ⇌ 5-methoxy-2-methyl-3-octaprenylhydroquinone + AH2 + dioxygen  (intracellular)

189. MNXR36762_i, EC 2.1.1.201
   H(+) + 5-methoxy-2-methyl-3-octaprenylhydroquinone + S-adenosyl-L-homocysteine ⇌ S-adenosyl-L-methionine + 6-methoxy-2-octaprenylhydroquinone  (intracellular)
   Genes: MetaCyc_GHLX_557_MONOMER

190. MNXR36761_i, EC 1.14.13.-
   H2O + NADP(+) + 6-methoxy-2-octaprenylhydroquinone ⇌ H(+) + 2-methoxy-6-(all-trans-octaprenyl)phenol + dioxygen + NADPH  (intracellular)

191. 1,2-bis(4-hydroxy-3-methoxyphenyl)ethylene:oxygen oxidoreductase (alpha-beta-bond-cleaving), EC 1.13.11.43
   dioxygen + 3,3'-dimethoxystilbene-4,4'-diol ⇌ 2 vanillin  (intracellular)
   Genes: MetaCyc_GHLX_3334_MONOMER
   KEGG R00043

192. MNXR22215_i
   2 Fe(2+) + 2 dioxygen ⇌ 2 Fe(3+) + 2 superoxide  (intracellular)

193. MNXR62621_i
   H(+) + Fe(2+) + hydrogen peroxide ⇌ Fe(3+) + H2O + hydroxyl  (intracellular)

194. MNXR62372_i
   H(+) + 8-oxo-dGTP ⇌ dGTP(3-) + hydroxyl  (intracellular)

195. MNXR62371_i
   H(+) + 8-oxo-GTP ⇌ GTP + hydroxyl  (intracellular)

196. MNXR24366_i
   H2O + dGTP(3-) + an oxidized flavodoxin ⇌ a reduced flavodoxin + GTP  (intracellular)

197. RXN-13837
   7-oxoheptanoyl-[acyl-carrier-protein]: + an oxidized flavodoxin + H2O ⇌ a pimelyl-[acp] + a reduced flavodoxin + H(+)  (intracellular)

198. MNXR21513_i, EC 3.1.1.85
   H(+) + a pimelyl-[acp] + methanol ⇌ a pimelyl-[acp] methyl ester + H2O  (intracellular)

199. MNXR21512_i, EC 1.3.1.10
   H(+) + an enoylpimelyl-[acp] methyl ester + NADPH ⇌ a pimelyl-[acp] methyl ester + NADP(+)  (intracellular)
   Genes: MetaCyc_GHLX_2267_MONOMER

200. MNXR23862_i, EC 1.3.1.39
   H(+) + NADPH + a crotonyl-[acp] ⇌ NADP(+) + a butyryl-[acp]  (intracellular)
   Genes: MetaCyc_GHLX_2267_MONOMER

201. MNXR23948_i, EC 1.3.1.9
   H(+) + NADH(2-) + a crotonyl-[acp] ⇌ a butyryl-[acp] + NAD(+)  (intracellular)

202. MNXR37880_i, EC 2.3.1.41
   CO(2) + a 3-oxo-hexanoyl-[acp] + holo-[acyl-carrier protein] ⇌ a butyryl-[acp] + a malonyl-[acp]  (intracellular)

203. MNXR63792_i, EC 2.3.1.41
   H(+) + a butyryl-[acp] + malonyl-CoA ⇌ CoA + CO(2) + a 3-oxo-hexanoyl-[acp]  (intracellular)
   Genes: MetaCyc_GHLX_485_MONOMER or MetaCyc_GHLX_2251_MONOMER

204. MNXR23864_i, EC 1.1.1.100
   H(+) + NADPH + a 3-oxo-hexanoyl-[acp] ⇌ an (R)-3-hydroxyhexanoyl-[acp] + NADP(+)  (intracellular)

205. RXN-14014
   (S)-2,3,4,5-tetrahydrodipicolinate(2-) + NADP(+) + H2O ⇌ (4S)-4-hydroxy-2,3,4,5-tetrahydro-(2S)-dipicolinate + NADPH + H(+)  (intracellular)
   Genes: MetaCyc_GHLX_2566_MONOMER

206. MNXR23872_i, EC 1.3.1.39
   H(+) + NADPH + a trans-Δ2-decenoyl-[acp] ⇌ NADP(+) + a decanoyl-[acp]  (intracellular)
   Genes: MetaCyc_GHLX_2267_MONOMER

207. MNXR23951_i, EC 1.3.1.9
   H(+) + NADH(2-) + a trans-Δ2-decenoyl-[acp] ⇌ a decanoyl-[acp] + NAD(+)  (intracellular)

208. MNXR63795_i, EC 2.3.1.41
   H(+) + a decanoyl-[acp] + malonyl-CoA ⇌ CoA + CO(2) + a 3-oxo-dodecanoyl-[acp]  (intracellular)
   Genes: MetaCyc_GHLX_485_MONOMER or MetaCyc_GHLX_2251_MONOMER

209. MNXR23874_i, EC 1.1.1.100
   H(+) + NADPH + a 3-oxo-dodecanoyl-[acp] ⇌ a (R)-3-hydroxydodecanoyl-[acp] + NADP(+)  (intracellular)
   Genes: MetaCyc_GHLX_228_MONOMER or MetaCyc_GHLX_2268_MONOMER or MetaCyc_GHLX_2618_MONOMER or MetaCyc_GHLX_3293_MONOMER or MetaCyc_GHLX_3454_MONOMER or MetaCyc_GHLX_3524_MONOMER or MetaCyc_GHLX_3601_MONOMER or MetaCyc_GHLX_3864_MONOMER

210. MNXR23869_i, EC 1.3.1.39
   H(+) + NADPH + a trans oct-2-enoyl-[acp] ⇌ NADP(+) + an octanoyl-[acp]  (intracellular)
   Genes: MetaCyc_GHLX_2267_MONOMER

211. MNXR23950_i, EC 1.3.1.9
   H(+) + NADH(2-) + a trans oct-2-enoyl-[acp] ⇌ an octanoyl-[acp] + NAD(+)  (intracellular)

212. MNXR63794_i, EC 2.3.1.41
   H(+) + an octanoyl-[acp] + malonyl-CoA ⇌ CoA + CO(2) + a 3-oxo-decanoyl-[acp]  (intracellular)
   Genes: MetaCyc_GHLX_485_MONOMER or MetaCyc_GHLX_2251_MONOMER

213. MNXR23871_i, EC 1.1.1.100
   H(+) + NADPH + a 3-oxo-decanoyl-[acp] ⇌ NADP(+) + an (R)-3-hydroxydecanoyl-[acp]  (intracellular)
   Genes: MetaCyc_GHLX_228_MONOMER or MetaCyc_GHLX_2268_MONOMER or MetaCyc_GHLX_2618_MONOMER or MetaCyc_GHLX_3293_MONOMER or MetaCyc_GHLX_3454_MONOMER or MetaCyc_GHLX_3524_MONOMER or MetaCyc_GHLX_3601_MONOMER or MetaCyc_GHLX_3864_MONOMER

214. MNXR20342_i, EC 4.2.1.59
   H2O + a trans-Δ2-decenoyl-[acp] ⇌ an (R)-3-hydroxydecanoyl-[acp]  (intracellular)

215. MNXR64075_i, EC 1.1.1.100
   H(+) + a cis,cis-delta11,23-3-oxo-C42:2-[acp] + NADPH ⇌ a cis,cis-delta11,23-3-hydroxyC42:2-[acp] + NADP(+)  (intracellular)
   Genes: MetaCyc_GHLX_228_MONOMER or MetaCyc_GHLX_2268_MONOMER or MetaCyc_GHLX_2618_MONOMER or MetaCyc_GHLX_3293_MONOMER or MetaCyc_GHLX_3454_MONOMER or MetaCyc_GHLX_3524_MONOMER or MetaCyc_GHLX_3601_MONOMER or MetaCyc_GHLX_3864_MONOMER

216. MNXR24426_i
   a cis,cis-delta11,23-3-hydroxyC42:2-[acp] ⇌ a trans-delta2-cis,cis-delta11,23-C42:3-[acp] + H2O  (intracellular)

217. MNXR64028_i, EC 1.3.1.-
   H(+) + NADH(2-) + a trans-delta2-cis,cis-delta11,23-C42:3-[acp] ⇌ a cis,cis-delta11,23-C42:2-[acp] + NAD(+)  (intracellular)

218. MNXR64046_i, EC 2.3.1.179
   a cis,cis-delta11,23-C42:2-[acp] + a malonyl-[acp] ⇌ a cis,cis-delta13,25-3-oxo-C44:2-[acp] + CO(2) + holo-[acyl-carrier protein]  (intracellular)

219. MNXR64031_i, EC 1.1.1.100
   H(+) + a cis,cis-delta13,25-3-oxo-C44:2-[acp] + NADPH ⇌ a cis,cis-delta13,25-3-hydroxyC44:2-[acp] + NADP(+)  (intracellular)
   Genes: MetaCyc_GHLX_228_MONOMER or MetaCyc_GHLX_2268_MONOMER or MetaCyc_GHLX_2618_MONOMER or MetaCyc_GHLX_3293_MONOMER or MetaCyc_GHLX_3454_MONOMER or MetaCyc_GHLX_3524_MONOMER or MetaCyc_GHLX_3601_MONOMER or MetaCyc_GHLX_3864_MONOMER

220. MNXR24484_i
   a cis,cis-delta13,25-3-hydroxyC44:2-[acp] ⇌ a trans-delta2-cis,cis-delta13,25-C44:3-[acp] + H2O  (intracellular)

221. MNXR64049_i, EC 1.3.1.-
   H(+) + NADH(2-) + a trans-delta2-cis,cis-delta13,25-C44:3-[acp] ⇌ a cis,cis-delta13,25-C44:2-[acp] + NAD(+)  (intracellular)

222. MNXR64060_i, EC 2.3.1.179
   a cis,cis-delta13,25-C44:2-[acp] + a malonyl-[acp] ⇌ a cis,cis-delta15,27-3-oxo-C46:2-[acp] + CO(2) + holo-[acyl-carrier protein]  (intracellular)

223. MNXR64065_i, EC 1.1.1.100
   H(+) + a cis,cis-delta15,27-3-oxo-C46:2-[acp] + NADPH ⇌ a cis,cis-delta15,27-3-hydroxyC46:2-[acp] + NADP(+)  (intracellular)
   Genes: MetaCyc_GHLX_228_MONOMER or MetaCyc_GHLX_2268_MONOMER or MetaCyc_GHLX_2618_MONOMER or MetaCyc_GHLX_3293_MONOMER or MetaCyc_GHLX_3454_MONOMER or MetaCyc_GHLX_3524_MONOMER or MetaCyc_GHLX_3601_MONOMER or MetaCyc_GHLX_3864_MONOMER

224. MNXR24548_i
   a cis,cis-delta15,27-3-hydroxyC46:2-[acp] ⇌ a trans-delta2-cis,cis-delta15,27-C46:3-[acp] + H2O  (intracellular)

225. MNXR64072_i, EC 1.3.1.-
   H(+) + NADH(2-) + a trans-delta2-cis,cis-delta15,27-C46:3-[acp] ⇌ a cis,cis-delta15,27-C46:2-[acp] + NAD(+)  (intracellular)

226. MNXR64076_i, EC 2.3.1.179
   a cis,cis-delta15,27-C46:2-[acp] + a malonyl-[acp] ⇌ a cis,cis-delta17,29-3-oxo-C48:2-[acp] + CO(2) + holo-[acyl-carrier protein]  (intracellular)

227. MNXR64079_i, EC 1.1.1.100
   H(+) + a cis,cis-delta17,29-3-oxo-C48:2-[acp] + NADPH ⇌ a cis,cis-delta17,29-3-hydroxyC48:2-[acp] + NADP(+)  (intracellular)
   Genes: MetaCyc_GHLX_228_MONOMER or MetaCyc_GHLX_2268_MONOMER or MetaCyc_GHLX_2618_MONOMER or MetaCyc_GHLX_3293_MONOMER or MetaCyc_GHLX_3454_MONOMER or MetaCyc_GHLX_3524_MONOMER or MetaCyc_GHLX_3601_MONOMER or MetaCyc_GHLX_3864_MONOMER

228. MNXR24568_i
   a cis,cis-delta17,29-3-hydroxyC48:2-[acp] ⇌ a trans-delta2-cis,cis-delta17,29-C48:3-[acp] + H2O  (intracellular)

229. MNXR64083_i, EC 1.3.1.-
   H(+) + NADH(2-) + a trans-delta2-cis,cis-delta17,29-C48:3-[acp] ⇌ a cis,cis-delta17,29-C48:2-[acp] + NAD(+)  (intracellular)

230. MNXR64087_i, EC 2.3.1.179
   a cis,cis-delta17,29-C48:2-[acp] + a malonyl-[acp] ⇌ a cis,cis-delta19,31-3-oxo-C50:2-[acp] + CO(2) + holo-[acyl-carrier protein]  (intracellular)

231. MNXR64091_i, EC 1.1.1.100
   H(+) + a cis,cis-delta19,31-3-oxo-C50:2-[acp] + NADPH ⇌ a cis,cis-delta19,31-3-hydroxyC50:2-[acp] + NADP(+)  (intracellular)
   Genes: MetaCyc_GHLX_228_MONOMER or MetaCyc_GHLX_2268_MONOMER or MetaCyc_GHLX_2618_MONOMER or MetaCyc_GHLX_3293_MONOMER or MetaCyc_GHLX_3454_MONOMER or MetaCyc_GHLX_3524_MONOMER or MetaCyc_GHLX_3601_MONOMER or MetaCyc_GHLX_3864_MONOMER

232. MNXR24411_i
   a cis,cis-delta19,31-3-hydroxyC50:2-[acp] ⇌ a trans-delta2-cis,cis-delta19,31-C50:3-[acp] + H2O  (intracellular)

233. MNXR64013_i, EC 1.3.1.-
   H(+) + NADH(2-) + a trans-delta2-cis,cis-delta19,31-C50:3-[acp] ⇌ a cis,cis-delta19,31-C50:2-[acp] + NAD(+)  (intracellular)

234. MNXR24530_i, EC 2.1.1.-
   a C52-α-meroacyl-[acp] ⇌ a cis,cis-delta19,31-C50:2-[acp]  (intracellular)

235. MNXR64041_i, EC 1.3.1.-
   H(+) + NADH(2-) + a trans-delta2-cis,cis-delta17,35-C54:3-[acp] ⇌ a cis,cis-delta17,35-C54:2-[acp] + NAD(+)  (intracellular)

236. MNXR23952_i, EC 1.3.1.9
   H(+) + NADH(2-) + a trans dodec-2-enoyl-[acp] ⇌ a dodecanoyl-[acp] + NAD(+)  (intracellular)

237. MNXR23876_i, EC 1.3.1.39
   H(+) + NADPH + a trans dodec-2-enoyl-[acp] ⇌ NADP(+) + a dodecanoyl-[acp]  (intracellular)
   Genes: MetaCyc_GHLX_2267_MONOMER

238. MNXR63796_i, EC 2.3.1.41
   H(+) + a dodecanoyl-[acp] + malonyl-CoA ⇌ CoA + CO(2) + a 3-oxo-myristoyl-[acp]  (intracellular)
   Genes: MetaCyc_GHLX_485_MONOMER or MetaCyc_GHLX_2251_MONOMER

239. MNXR23878_i, EC 1.1.1.100
   H(+) + NADPH + a 3-oxo-myristoyl-[acp] ⇌ NADP(+) + an (3R)-3-hydroxymyristoyl-[acp]  (intracellular)
   Genes: MetaCyc_GHLX_228_MONOMER or MetaCyc_GHLX_2268_MONOMER or MetaCyc_GHLX_2618_MONOMER or MetaCyc_GHLX_3293_MONOMER or MetaCyc_GHLX_3454_MONOMER or MetaCyc_GHLX_3524_MONOMER or MetaCyc_GHLX_3601_MONOMER or MetaCyc_GHLX_3864_MONOMER

240. MNXR23866_i, EC 1.3.1.39
   H(+) + NADPH + a trans hex-2-enoyl-[acp] ⇌ NADP(+) + a hexanoyl-[acp]  (intracellular)
   Genes: MetaCyc_GHLX_2267_MONOMER

241. MNXR23949_i, EC 1.3.1.9
   H(+) + NADH(2-) + a trans hex-2-enoyl-[acp] ⇌ a hexanoyl-[acp] + NAD(+)  (intracellular)

242. MNXR63793_i, EC 2.3.1.41
   H(+) + a hexanoyl-[acp] + malonyl-CoA ⇌ CoA + CO(2) + a 3-oxo-octanoyl-[acp]  (intracellular)
   Genes: MetaCyc_GHLX_485_MONOMER or MetaCyc_GHLX_2251_MONOMER

243. MNXR23868_i, EC 1.1.1.100
   H(+) + NADPH + a 3-oxo-octanoyl-[acp] ⇌ a (R)-3-hydroxyoctanoyl-[acp] + NADP(+)  (intracellular)
   Genes: MetaCyc_GHLX_228_MONOMER or MetaCyc_GHLX_2268_MONOMER or MetaCyc_GHLX_2618_MONOMER or MetaCyc_GHLX_3293_MONOMER or MetaCyc_GHLX_3454_MONOMER or MetaCyc_GHLX_3524_MONOMER or MetaCyc_GHLX_3601_MONOMER or MetaCyc_GHLX_3864_MONOMER

244. MNXR64058_i, EC 1.1.1.100
   H(+) + a cis,cis-delta5,17-3-oxo-C36:2-[acp] + NADPH ⇌ a cis,cis-delta5,17-3-hydroxyC36:2[acp] + NADP(+)  (intracellular)
   Genes: MetaCyc_GHLX_228_MONOMER or MetaCyc_GHLX_2268_MONOMER or MetaCyc_GHLX_2618_MONOMER or MetaCyc_GHLX_3293_MONOMER or MetaCyc_GHLX_3454_MONOMER or MetaCyc_GHLX_3524_MONOMER or MetaCyc_GHLX_3601_MONOMER or MetaCyc_GHLX_3864_MONOMER

245. MNXR24532_i
   a cis,cis-delta5,17-3-hydroxyC36:2[acp] ⇌ a trans-delta2-cis,cis-5,17-C36:3-[acp] + H2O  (intracellular)

246. MNXR64027_i, EC 1.3.1.-
   H(+) + NADH(2-) + a trans-delta2-cis,cis-5,17-C36:3-[acp] ⇌ a cis,cis-delta5,17-C36:2-[acp] + NAD(+)  (intracellular)

247. MNXR64088_i, EC 2.3.1.179
   a cis,cis-delta5,17-C36:2-[acp] + a malonyl-[acp] ⇌ a cis,cis-delta7,19-3-oxo-C38:2-[acp] + CO(2) + holo-[acyl-carrier protein]  (intracellular)

248. MNXR64040_i, EC 1.1.1.100
   H(+) + a cis,cis-delta7,19-3-oxo-C38:2-[acp] + NADPH ⇌ a cis,cis-delta7,19-3-hydroxyC38:2-[acp] + NADP(+)  (intracellular)
   Genes: MetaCyc_GHLX_228_MONOMER or MetaCyc_GHLX_2268_MONOMER or MetaCyc_GHLX_2618_MONOMER or MetaCyc_GHLX_3293_MONOMER or MetaCyc_GHLX_3454_MONOMER or MetaCyc_GHLX_3524_MONOMER or MetaCyc_GHLX_3601_MONOMER or MetaCyc_GHLX_3864_MONOMER

249. MNXR24491_i
   a cis,cis-delta7,19-3-hydroxyC38:2-[acp] ⇌ a trans-delta2-cis-cis-delta7-19-C38:3-[acp] + H2O  (intracellular)